One subsystem of Chlamydomonas_reinhardtii_CC4414_GSMM (pramotec/GSMN_chlamy), a genome-scale metabolic model of Chlamydomonas reinhardtii: 12 reactions and 23 genes.

1. S-adenosylmethioninamine:spermidine 3-aminopropyltransferase, EC 2.5.1.16, 2.5.1.22
   5-Methylthioadenosine + H+ + Spermine <-> S-Adenosylmethioninamine + Spermidine  (chloroplast)
   Genes: g4531.t1
   Note: Included by getModelFromHomology

2. beta-Alanine dipeptidase, EC 3.4.13.20, 3.4.13.5
   Anserine + H2O -> N(pai)-Methyl-L-histidine + beta-Alanine  (cytosol)
   Genes: g280.t1
   Note: Included by getModelFromHomology

3. L-histidine:beta-alanine ligase (ADP-forming)
   beta-Alanine + ATP + L-Histidine -> ADP + L-Carnosine + H+ + Phosphate  (cytosol)
   Genes: g1058.t1
   Note: Included by getModelFromHomology

4. Histidine dipeptidase
   L-Carnosine + H2O -> beta-Alanine + L-Histidine  (cytosol)
   Genes: g16909.t1 or g8300.t1
   Note: Included by getModelFromHomology

5. pantoate---beta-alanine ligase, EC 6.3.2.1
   beta-Alanine + ATP + (R)-Pantoate -> AMP + 2 H+ + (R)-Pantothenate + Diphosphate  (cytosol)
   Genes: g10167.t1
   Note: Included by getModelFromHomology

6. beta-alanine:2-oxoglutarate aminotransferase
   2-Oxoglutarate + beta-Alanine <-> L-Glutamate + Malonate semialdehyde  (mitochondria)
   Genes: g3810.t1
   Note: Included by getModelFromHomology

7. dihydropyrimidine dehydrogenase (NADP+), EC 1.3.1.2
   5,6-dihydrouracil + NADP+ <-> H+ + NADPH + Uracil  (cytosol)
   Genes: g12557.t1 or g9810.t1
   Note: Included by getModelFromHomology

8. dihydropyrimidinase, EC 3.5.2.2
   5,6-dihydrouracil + H2O <-> N-Carbamoyl-beta-alanine  (cytosol)
   Genes: g13841.t1
   Note: Included by getModelFromHomology

9. beta-ureidopropionase, EC 3.5.1.6
   N-Carbamoyl-beta-alanine + H2O + H+ -> beta-Alanine + CO2 + Ammonium  (cytosol)
   Genes: g3631.t1
   Note: Included by getModelFromHomology

10. primary-amine oxidase
   1,3-Diaminopropane + H2O + O2 -> beta-Aminopropion aldehyde + Hydrogen peroxide + Ammonium  (chloroplast)
   Genes: g10050.t1 or g14973.t1 or g16223.t1 or g6524.t1
   Note: Included by getModelFromHomology

11. 3-aminopropanal:NAD+ oxidoreductase
   beta-Aminopropion aldehyde + H2O + NAD+ -> beta-Alanine + 2 H+ + NADH  (chloroplast)
   Genes: g16173.t1 or g4452.t1 or g4909.t1
   Note: Included by getModelFromHomology

12. Propanoyl-CoA:(acceptor) 2,3-oxidoreductase, EC 1.3.8.7
   FAD + Propanoyl-CoA <-> FADH2 + Propenoyl-CoA  (mitochondria)
   Genes: g15045.t1 or g9113.t1 or g15409.t1 or g15517.t1 or g4866.t1
   Note: Included by getModelFromHomology

Subsystem: beta-Alanine metabolism